AGORA2 Streptococcus sp HPH0090: Terpenoid backbone biosynthesis
Organism: Streptococcus sp HPH0090
9 reactions and 1 gene.

reaction | equation | compartment | EC | gene rule | PMID
DXPS: 1-deoxy-D-xylulose 5-phosphate synthase | Glyceraldehyde 3-phosphate + proton + Pyruvate -> Carbon dioxide + 1-deoxy-D-xylulose 5-phosphate | cytosol | 4.1.3.37 | - | -
DXPRIi: 1-deoxy-D-xylulose reductoisomerase | 1-deoxy-D-xylulose 5-phosphate + proton + Nicotinamide adenine dinucleotide phosphate - reduced -> 2-C-methyl-D-erythritol 4-phosphate + Nicotinamide adenine dinucleotide phosphate | cytosol | 1.1.1.267 | - | -
MEPCT: 2-C-methyl-D-erythritol 4-phosphate cytidylyltransferase | 2-C-methyl-D-erythritol 4-phosphate + CTP + proton -> 4-(cytidine 5-diphospho)-2-C-methyl-D-erythritol + Diphosphate | cytosol | 2.7.7.60 | HMPREF1481_RS04685 | -
CDPMEK: 4-(cytidine 5-diphospho)-2-C-methyl-D-erythritol kinase | 4-(cytidine 5-diphospho)-2-C-methyl-D-erythritol + ATP -> 2-phospho-4-(cytidine 5-diphospho)-2-C-methyl-D-erythritol + ADP + proton | cytosol | 2.7.1.148 | - | -
MECDPS: 2-C-methyl-D-erythritol 2,4-cyclodiphosphate synthase | 2-phospho-4-(cytidine 5-diphospho)-2-C-methyl-D-erythritol -> 2-C-methyl-D-erythritol 2,4-cyclodiphosphate + CMP | cytosol | 4.6.1.12 | - | -
MECDPDH2: 2C-methyl-D-erythritol 2,4 cyclodiphosphate dehydratase | 2-C-methyl-D-erythritol 2,4-cyclodiphosphate + Nicotinamide adenine dinucleotide - reduced -> 1-hydroxy-2-methyl-2-(E)-butenyl 4-diphosphate + Water + Nicotinamide adenine dinucleotide | cytosol | 1.17.7.1 | - | -
DMPPS: 1-hydroxy-2-methyl-2-(E)-butenyl 4-diphosphate reductase (dmpp) | 1-hydroxy-2-methyl-2-(E)-butenyl 4-diphosphate + proton + Nicotinamide adenine dinucleotide - reduced -> Dimethylallyl diphosphate + Water + Nicotinamide adenine dinucleotide | cytosol | 1.17.1.2 | - | -
PREN: prenyl transferase | Farnesyl diphosphate + 4 Isopentenyl diphosphate -> all-trans-Heptaprenyl diphosphate + 4 Diphosphate | cytosol | 2.5.1.30 | - | -
HETT: all-trans-Heptaprenyltransferase | all-trans-Heptaprenyl diphosphate + Isopentenyl diphosphate -> all-trans-Octaprenyl diphosphate + Diphosphate | cytosol | 2.5.1.90 | - | -